One subsystem of Lactobacillus reuteri strain 111f (Tjmoutinho/Lactobacillus), a genome-scale metabolic model of Limosilactobacillus reuteri: 9 reactions and 6 genes.
The model file names no subsystems; reactions are grouped by the subsystem or pathway that their identifiers have in BiGG, VMH, KEGG or MetaCyc, so a group may be only a fragment of its pathway.

1. sn-Glycero-3-phosphocholine glycerophosphohydrolase, EC 3.1.4.2, 3.1.4.46
   H2O + Glycerophosphocholine => H+ + Glycerol-3-phosphate + Choline  (cytosol)
   Genes: 1598_._334_._peg_._513

2. sn-Glycerol-3-phosphate:NADP+ 2-oxidoreductase, EC 1.1.1.94
   NADP + Glycerol-3-phosphate <=> NADPH + H+ + Glycerone-phosphate  (cytosol)
   Genes: 1598_._334_._peg_._2170 or 1598_._334_._peg_._2170

3. sn-Glycerol-3-phosphate:NAD+ 2-oxidoreductase, EC 1.1.1.8, 1.1.1.94
   NAD + Glycerol-3-phosphate <=> NADH + H+ + Glycerone-phosphate  (cytosol)
   Genes: 1598_._334_._peg_._2170 or 1598_._334_._peg_._2170

4. Acyl-CoA:glycerone-phosphate O-acyltransferase, EC 2.3.1.42
   Glycerone-phosphate + Acyl-CoA <=> CoA + Acylglycerone phosphate  (cytosol)
   Genes: 1598_._334_._peg_._2068

5. sn-Glycero-3-phosphoethanolamine glycerophosphohydrolase, EC 3.1.4.2, 3.1.4.46
   H2O + Glycerophosphoethanolamine <=> H+ + Glycerol-3-phosphate + Aminoethanol  (cytosol)
   Genes: 1598_._334_._peg_._513

6. CTP:sn-glycerol-3-phosphate cytidylyltransferase, EC 2.7.7.39
   CTP + Glycerol-3-phosphate => PPi + CDPglycerol  (cytosol)

7. ethanolamine ammonia-lyase (acetaldehyde-forming), EC 4.3.1.7
   Aminoethanol <=> NH3 + Acetaldehyde  (cytosol)
   Genes: 1598_._334_._peg_._1997

8. ATP:choline phosphotransferase, EC 2.7.1.32
   ATP + Choline <=> ADP + H+ + Phosphocholine  (cytosol)
   Genes: 1598_._334_._peg_._785

9. CTP:ethanolamine-phosphate cytidylyltransferase, EC 2.7.7.14
   CTP + Phosphoethanolamine <=> PPi + CDPethanolamine  (cytosol)
   Genes: 1598_._334_._peg_._745

Subsystem: Glycerophospholipid metabolism